Purine metabolism in Arabidopsis thaliana
Subsystem of test (samseaver/omic_amn_mm), a genome-scale metabolic model of Arabidopsis thaliana. It holds 33 reactions and 25 genes.
The model file names no subsystems; reactions are grouped by the subsystem or pathway that their identifiers have in BiGG, VMH, KEGG or MetaCyc, so a group may be only a fragment of its pathway.

reaction | equation | compartment | EC | gene rule | PMID
ATP:AMP phosphotransferase | ATP + AMP + H+ => 2 ADP | stroma | 2.7.4.3 | ADK [AT2G37250] or AMK2 [AT5G47840] | -
ATP:nucleoside-diphosphate phosphatransferase | ATP + GDP => ADP + GTP | stroma | 2.7.4.6 | NDPK2 [AT5G63310] | -
ATP sulfurylase | ATP + Sulfate => PPi + APS | stroma | 2.7.7.4 | APS1 [AT3G22890] or APS3 [AT4G14680] or APS4 [AT5G43780] or APS2 [AT1G19920] | -
ATP:adenylylsulfate 3'-phosphotransferase | ATP + APS => ADP + 3-phosphoadenylylsulfate + H+ | stroma | 2.7.1.25 | AKN2 [AT4G39940] or APK [AT2G14750] | -
ATP:adenylylsulfate 3'-phosphotransferase | ADP + 3-phosphoadenylylsulfate + H+ => ATP + APS | stroma | 2.7.1.25 | - | -
ATP:AMP phosphotransferase | 2 ADP => ATP + AMP + H+ | stroma | 2.7.4.3 | - | -
ATP:nucleoside-diphosphate phosphatransferase | ADP + GTP => ATP + GDP | stroma | 2.7.4.6 | - | -
ATP:(d)GMP phosphotransferase | ADP + GDP => ATP + H+ + GMP | stroma | 2.7.4.8 | - | -
ATP:(d)GMP phosphotransferase | ATP + H+ + GMP => ADP + GDP | stroma | 2.7.4.8 | GK-1 [AT2G41880] or AGK2 [AT3G57550] | -
5-Phosphoribosylamine:pyrophosphate phosphoribosyltransferase | H2O + L-Glutamine + PRPP => PPi + L-Glutamate + H+ + 5-Phosphoribosylamine | stroma | 2.4.2.14 | - | -
5-Phospho-D-ribosylamine:glycine ligase (ADP-forming) | ATP + Glycine + 5-Phosphoribosylamine => ADP + Phosphate + H+ + GAR | stroma | 6.3.4.13 | PUR2 [AT1G09830] | -
10-Formyltetrahydrofolate:5'-phosphoribosylglycinamide | 10-Formyltetrahydrofolate + GAR => H+ + Tetrahydrofolate + N-Formyl-GAR | stroma | 2.1.2.2 | AT1G31220 | -
10-Formyltetrahydrofolate:5'-phosphoribosylglycinamide | H+ + Tetrahydrofolate + N-Formyl-GAR => 10-Formyltetrahydrofolate + GAR | stroma | 2.1.2.2 | - | -
10-Formyltetrahydrofolate:5'-phosphoribosyl-5-amino-4- | 10-Formyltetrahydrofolate + AICAR => Tetrahydrofolate + FAICAR | stroma | 2.1.2.3 | AT2G35040 | -
10-Formyltetrahydrofolate:5'-phosphoribosyl-5-amino-4- | Tetrahydrofolate + FAICAR => 10-Formyltetrahydrofolate + AICAR | stroma | 2.1.2.3 | - | -
1-(5'-Phosphoribosyl)-5-amino-4-(N-succinocarboxamide)-imidazole | Fumarate + AICAR => SAICAR | stroma | 4.3.2.2 | - | -
1-(5'-Phosphoribosyl)-5-amino-4-(N-succinocarboxamide)-imidazole | SAICAR => Fumarate + AICAR | stroma | 4.3.2.2 | AT4G18440 or AT1G36280 | -
N6-(1,2-Dicarboxyethyl)AMP AMP-lyase | AMP + Fumarate => Adenylosuccinate | stroma | 4.3.2.2 | - | -
N6-(1,2-Dicarboxyethyl)AMP AMP-lyase | Adenylosuccinate => AMP + Fumarate | stroma | 4.3.2.2 | AT4G18440 or AT1G36280 | -
IMP 1,2-hydrolase (decyclizing) | FAICAR => H2O + IMP | stroma | 2.1.2.3, 3.5.4.10 | - | -
IMP:NAD+ oxidoreductase | H2O + NAD + IMP => NADH + H+ + XMP | stroma | 1.1.1.205 | AT1G16350 or AT1G79470 | -
Xanthosine-5'-phosphate:L-glutamine amido-ligase (AMP-forming) | H2O + ATP + L-Glutamine + XMP => PPi + AMP + L-Glutamate + 3 H+ + GMP | stroma | 6.3.5.2 | AT1G63660 | -
IMP:NAD+ oxidoreductase | NADH + H+ + XMP => H2O + NAD + IMP | stroma | 1.1.1.205 | - | -
IMP:L-aspartate ligase (GDP-forming) | GTP + L-Aspartate + IMP => Phosphate + GDP + 2 H+ + Adenylosuccinate | stroma | 6.3.4.4 | ADSS [AT3G57610] | -
5'-Phosphoribosylformylglycinamide:L-glutamine amido-ligase | H2O + ATP + L-Glutamine + N-Formyl-GAR => ADP + Phosphate + L-Glutamate + H+ + 5'-Phosphoribosylformylglycinamidine | stroma | 6.3.5.3 | PUR4 [AT1G74260] and PUR4 [AT1G74260] | -
2-(Formamido)-N1-(5-phosphoribosyl)acetamidine cyclo-ligase | ATP + 5'-Phosphoribosylformylglycinamidine => ADP + Phosphate + H+ + AIR | stroma | 6.3.3.1 | PUR5 [AT3G55010] | -
1-(5-Phospho-D-ribosyl)-5-amino-4-imidazolecarboxylate carboxy-lyase | CO2 + AIR => H+ + 5'-Phosphoribosyl-4-carboxy-5-aminoimidazole | stroma | 4.1.1.21 | - | -
1-(5-Phospho-D-ribosyl)-5-amino-4-imidazolecarboxylate carboxy-lyase | H+ + 5'-Phosphoribosyl-4-carboxy-5-aminoimidazole => CO2 + AIR | stroma | 4.1.1.21 | AT2G37690 and (AT2G37690 or AT2G05140) | -
1-(5-Phosphoribosyl)-5-amino-4-carboxyimidazole:L-aspartate ligase | ATP + L-Aspartate + 5'-Phosphoribosyl-4-carboxy-5-aminoimidazole => ADP + Phosphate + 2 H+ + SAICAR | stroma | 6.3.2.6 | PUR7 [AT3G21110] | -
ATP:nucleoside-diphosphate phosphatransferase | ATP + dADP => ADP + dATP | stroma | 2.7.4.6 | NDPK2 [AT5G63310] | -
ATP:nucleoside-diphosphate phosphatransferase | ADP + dATP => ATP + dADP | stroma | 2.7.4.6 | - | -
ATP:nucleoside-diphosphate phosphatransferase | ATP + dGDP => ADP + dGTP | stroma | 2.7.4.6 | NDPK2 [AT5G63310] | -
ATP:nucleoside-diphosphate phosphatransferase | ADP + dGTP => ATP + dGDP | stroma | 2.7.4.6 | - | -